A KEGG organism pathway
Organism: Chlamydia trachomatis B/TZ1A828/OT (Prokaryotes > Bacteria > Chlamydiota > Chlamydia)
Genes are placed on KEGG's reference pathway by orthology. The organism may not use every step.

## Interactions and regulation (reference wiring, genes placed by orthology)
beta-Lactam antibiotics inhibits pbp.
beta-Lactam antibiotics indirectly activates oppA3 group (oppA3, oppB, oppC, oppF, oppD).

## Genes
pbp (CTB_2651): penicillin-binding protein [K03587; EC 3.4.16.4]
oppD (CTB_1951): oligopeptide transport system ATP-binding protein [K10823]
oppA3 (CTB_1921): oligopeptide transport system binding protein [K15580]
oppB (CTB_1931): oligopeptide transport system membrane permease [K15581]
oppC (CTB_1941): oligopeptide transport system membrane permease [K15582]
oppF (CTB_1961): oligopeptide transport system ATP-binding protein [K15583]

The pathway described above: beta-Lactam resistance - Chlamydia trachomatis B/TZ1A828/OT
KEGG pathway ctz01501
Class: Human Diseases > Drug resistance: antimicrobial
